AGORA 1.03 Bifidobacterium boum DSM 20432: Transport, extracellular (part 1 of 2)
Organism: Bifidobacterium boum DSM 20432
158 reactions and 80 genes.

reaction | equation | compartment | EC | gene rule | PMID
12DGR180ti: 1,2 diacylglycerol transport (extracellular to cytoplasm, n-C18:0) | 1,2-Diacyl-sn-glycerol (dioctadecanoyl, n-C18:0) [extracellular space] => 1,2-Diacyl-sn-glycerol (dioctadecanoyl, n-C18:0) [cytosol] | several | - | - | -
13PPDt: 1,3-propanediol transporter via diffusion | Propane-1,3-diol [extracellular space] <=> Propane-1,3-diol [cytosol] | several | - | - | -
2DMMQ8abc: 2-Demethylmenaquinone 8 uptake via ABC transporter | 2-Demethylmenaquinone 8 [extracellular space] + ATP [cytosol] + H2O [cytosol] => 2-Demethylmenaquinone 8 [cytosol] + ADP [cytosol] + H+ [cytosol] + phosphate [cytosol] | several | - | - | -
2OBUTt2r: 2-Oxobutanoate transport via proton symport, reversible | 2-Oxobutanoate [extracellular space] + H+ [extracellular space] <=> 2-Oxobutanoate [cytosol] + H+ [cytosol] | several | - | - | -
34DHPHEt2: L-Dopa transport in via proton symport | L-dopa [extracellular space] + H+ [extracellular space] => L-dopa [cytosol] + H+ [cytosol] | several | - | - | -
5HTRPt2: L-Dopa transport in via proton symport | 5-hydroxy-L-tryptophan [extracellular space] + H+ [extracellular space] => 5-hydroxy-L-tryptophan [cytosol] + H+ [cytosol] | several | - | - | -
ACALDt: Acetaldehyde Reversible Transport | acetaldehyde [extracellular space] <=> acetaldehyde [cytosol] | several | - | - | -
ACGApts: N-Acetyl-D-glucosamine transport via PEP:Pyr PTS | N-acetyl-D-glucosamine [extracellular space] + Phosphoenolpyruvate [cytosol] => N-acetyl-D-glucosamine 6-phosphate(2-) [cytosol] + pyruvate [cytosol] | several | - | g.239935.CDS.968 and g.239935.CDS.878 and unknown genes | -
ACt2r: Acetate Reversible Transport via Proton Symport | acetate [extracellular space] + H+ [extracellular space] <=> acetate [cytosol] + H+ [cytosol] | several | - | - | -
ADEt2r: adenine transport in via proton symport, reversible | Adenine [extracellular space] + H+ [extracellular space] <=> Adenine [cytosol] + H+ [cytosol] | several | - | - | -
ADNCNT3tc: Adenosine Transport Cnt3 | Adenosine [extracellular space] + H+ [extracellular space] <=> Adenosine [cytosol] + H+ [cytosol] | several | - | - | -
ALAASPabc: L-alanyl-L-aspartate transport via ABC system | L-alanyl-L-aspartate [extracellular space] + ATP [cytosol] + H2O [cytosol] => ADP [cytosol] + L-alanyl-L-aspartate [cytosol] + H+ [cytosol] + phosphate [cytosol] | several | - | (g.239935.CDS.1405 or g.239935.CDS.1508) or (g.239935.CDS.1445 or g.239935.CDS.251 or g.239935.CDS.925) or g.239935.CDS.1205 | -
ALAGLNabc: L-alanyl-L-glutamine transport via ABC system | L-alanyl-L-glutamine [extracellular space] + ATP [cytosol] + H2O [cytosol] => ADP [cytosol] + L-alanyl-L-glutamine [cytosol] + H+ [cytosol] + phosphate [cytosol] | several | - | (g.239935.CDS.1405 or g.239935.CDS.1508) or (g.239935.CDS.1445 or g.239935.CDS.925 or g.239935.CDS.251) or g.239935.CDS.1205 | -
ALAGLUabc: L-alanyl-L-glutamate transport via ABC system | L-alanyl-L-glutamate [extracellular space] + ATP [cytosol] + H2O [cytosol] => ADP [cytosol] + L-alanyl-L-glutamate [cytosol] + H+ [cytosol] + phosphate [cytosol] | several | - | (g.239935.CDS.1508 or g.239935.CDS.1405) or (g.239935.CDS.1445 or g.239935.CDS.925 or g.239935.CDS.251) or g.239935.CDS.1205 | -
ALAGLYabc: L-alanylglycine transport via ABC system | L-alanylglycine [extracellular space] + ATP [cytosol] + H2O [cytosol] => ADP [cytosol] + L-alanylglycine [cytosol] + H+ [cytosol] + phosphate [cytosol] | several | - | (g.239935.CDS.1508 or g.239935.CDS.1405) or (g.239935.CDS.251 or g.239935.CDS.925 or g.239935.CDS.1445) or g.239935.CDS.1205 | -
ALAHISabc: L-alanyl-L-histidine transport via ABC system | L-alanyl-L-histidine [extracellular space] + ATP [cytosol] + H2O [cytosol] => ADP [cytosol] + L-alanyl-L-histidine [cytosol] + H+ [cytosol] + phosphate [cytosol] | several | - | (g.239935.CDS.1405 or g.239935.CDS.1508) or (g.239935.CDS.1445 or g.239935.CDS.925 or g.239935.CDS.251) or g.239935.CDS.1205 | -
ALALEUabc: L-alanyl-L-leucine transport via ABC system | L-alanyl-L-leucine [extracellular space] + ATP [cytosol] + H2O [cytosol] => ADP [cytosol] + L-alanyl-L-leucine [cytosol] + H+ [cytosol] + phosphate [cytosol] | several | - | (g.239935.CDS.1508 or g.239935.CDS.1405) or (g.239935.CDS.1445 or g.239935.CDS.925 or g.239935.CDS.251) or g.239935.CDS.1205 | -
ALATHRabc: L-alanyl-L-threonine transport via ABC system | L-alanyl-L-threonine [extracellular space] + ATP [cytosol] + H2O [cytosol] => ADP [cytosol] + L-alanyl-L-threonine [cytosol] + H+ [cytosol] + phosphate [cytosol] | several | - | (g.239935.CDS.1405 or g.239935.CDS.1508) or (g.239935.CDS.1445 or g.239935.CDS.925 or g.239935.CDS.251) or g.239935.CDS.1205 | -
ALAt2r: L-Alanine Reversible Transport via Proton Symport | L-alanine [extracellular space] + H+ [extracellular space] <=> L-alanine [cytosol] + H+ [cytosol] | several | - | - | -
ALLTNt2r: Allatoin transport in via proton symport | Allantoin [extracellular space] + H+ [extracellular space] <=> Allantoin [cytosol] + H+ [cytosol] | several | - | g.239935.CDS.1211 | -
ARBTpts: arbutin transport via PEP:Pyr PTS | Arbutin [extracellular space] + Phosphoenolpyruvate [cytosol] => Arbutin 6-phosphate [cytosol] + pyruvate [cytosol] | several | - | g.239935.CDS.1225 and g.239935.CDS.1225 and g.239935.CDS.968 and g.239935.CDS.1225 and g.239935.CDS.878 | -
ARBabc: L-arabinose transport via ABC system | L-arabinose [extracellular space] + ATP [cytosol] + H2O [cytosol] => ADP [cytosol] + L-arabinose [cytosol] + H+ [cytosol] + phosphate [cytosol] | several | 3.6.3.17 | (g.239935.CDS.638 or g.239935.CDS.1626) and (g.239935.CDS.1285 or g.239935.CDS.764) and (g.239935.CDS.1528 or g.239935.CDS.870) | -
ASNt2r: L-asparagine reversible transport via proton symport | L-asparagine [extracellular space] + H+ [extracellular space] <=> L-asparagine [cytosol] + H+ [cytosol] | several | - | - | -
ASPt2r: L-aspartate reversible transport via proton symport | L-aspartate(1-) [extracellular space] + H+ [extracellular space] <=> L-aspartate(1-) [cytosol] + H+ [cytosol] | several | - | - | -
BTNabc: Biotin transport via ABC system | ATP [cytosol] + Biotin [extracellular space] + H2O [cytosol] => ADP [cytosol] + Biotin [cytosol] + H+ [cytosol] + phosphate [cytosol] | several | - | g.239935.CDS.1717 | -
BUTSO3abc: butanesulfonate transport via ABC system | ATP [cytosol] + butanesulfonate [extracellular space] + H2O [cytosol] => ADP [cytosol] + butanesulfonate [cytosol] + H+ [cytosol] + phosphate [cytosol] | several | - | unknown gene and g.239935.CDS.8 and unknown gene | -
CAt4i: Calcium transport via proton antiport, irreversible | calcium(2+) [extracellular space] + H+ [cytosol] => calcium(2+) [cytosol] + H+ [extracellular space] | several | - | unknown gene | -
CD2abc1: cadmium transport out via ABC system | ATP [cytosol] + Cadmium [cytosol] + H2O [cytosol] => ADP [cytosol] + Cadmium [extracellular space] + H+ [cytosol] + phosphate [cytosol] | several | 3.6.3.3, 3.6.3.46 | g.239935.CDS.459 or g.239935.CDS.1126 or g.239935.CDS.1243 | -
CD2t6r: cadmium transport out via antiport, reversible | Cadmium [cytosol] + H+ [extracellular space] + potassium [extracellular space] <=> Cadmium [extracellular space] + H+ [cytosol] + potassium [cytosol] | several | - | g.239935.CDS.880 | -
Kt3r: potassium proton antiporter | H+ [extracellular space] + potassium [cytosol] <=> H+ [cytosol] + potassium [extracellular space] | several | - | g.239935.CDS.1315 or g.239935.CDS.1236 | -
ZN2t4: Zinc transport out via antiport | H+ [extracellular space] + potassium [extracellular space] + Zinc [cytosol] <=> H+ [cytosol] + potassium [cytosol] + Zinc [extracellular space] | several | - | g.239935.CDS.880 | -
ZNabc: zinc transport via ABC system | ATP [cytosol] + H2O [cytosol] + Zinc [extracellular space] => ADP [cytosol] + H+ [cytosol] + phosphate [cytosol] + Zinc [cytosol] | several | 3.6.3.5 | g.239935.CDS.665 and (g.239935.CDS.817 or g.239935.CDS.1722) and g.239935.CDS.72 | -
CGLYabc: L-cysteinylglycine transport via ABC system | ATP [cytosol] + L-cysteinylglycine [extracellular space] + H2O [cytosol] => ADP [cytosol] + L-cysteinylglycine [cytosol] + H+ [cytosol] + phosphate [cytosol] | several | - | (g.239935.CDS.1405 or g.239935.CDS.1508) or (g.239935.CDS.925 or g.239935.CDS.251 or g.239935.CDS.1445) or g.239935.CDS.1205 | -
CO2t: CO2 Transporter via Diffusion | CO2 [extracellular space] <=> CO2 [cytosol] | several | - | unknown gene | -
COBALTt5: cobalt transport in/out via permease (no H+) | Co2+ [cytosol] <=> Co2+ [extracellular space] | several | - | g.239935.CDS.1329 | -
CSNt2: cytosine transport in via proton symport | cytosine [extracellular space] + H+ [extracellular space] => cytosine [cytosol] + H+ [cytosol] | several | - | g.239935.CDS.1211 | -
CYSabc: L-cysteine transport via ABC system | ATP [cytosol] + L-cysteine [extracellular space] + H2O [cytosol] => ADP [cytosol] + L-cysteine [cytosol] + H+ [cytosol] + phosphate [cytosol] | several | 3.6.3.21 | g.239935.CDS.1597 | -
CYTDt2r: Cytidine Transport in via Proton Symport, Reversible | Cytidine [extracellular space] + H+ [extracellular space] <=> Cytidine [cytosol] + H+ [cytosol] | several | - | - | -
DADNt2r: deoxyadenosine transport in via proton symport reversible | 2-deoxyadenosine [extracellular space] + H+ [extracellular space] <=> 2-deoxyadenosine [cytosol] + H+ [cytosol] | several | - | - | -
DGSNt2r: Deoxyguanosine transport via proton symport reversible | Deoxyguanosine [extracellular space] + H+ [extracellular space] <=> Deoxyguanosine [cytosol] + H+ [cytosol] | several | - | - | -
DOPAt2: Dopamine transport out via proton symport | dopaminium(1+) [cytosol] + H+ [cytosol] => dopaminium(1+) [extracellular space] + H+ [extracellular space] | several | - | - | -
D_LACt2: D-Lactate Transport via Proton Symport | H+ [extracellular space] + (R)-lactate [extracellular space] <=> H+ [cytosol] + (R)-lactate [cytosol] | several | - | - | -
ETHSO3abc: ethanesulfonate transport via ABC system | ATP [cytosol] + ethanesulfonate [extracellular space] + H2O [cytosol] => ADP [cytosol] + ethanesulfonate [cytosol] + H+ [cytosol] + phosphate [cytosol] | several | - | unknown gene and g.239935.CDS.8 and unknown gene | -
ETOHt: Ethanol Reversible Transport | ethanol [extracellular space] <=> ethanol [cytosol] | several | - | - | -
FE2abc: iron (II) transport via ABC system | ATP [cytosol] + Fe2+ [extracellular space] + H2O [cytosol] => ADP [cytosol] + Fe2+ [cytosol] + H+ [cytosol] + phosphate [cytosol] | several | - | g.239935.CDS.399 | -
FE3abc: iron (III) transport via ABC system | ATP [cytosol] + Fe3+ [extracellular space] + H2O [cytosol] => ADP [cytosol] + Fe3+ [cytosol] + H+ [cytosol] + phosphate [cytosol] | several | 3.6.3.30 | unknown gene | -
FOLt: Folate transport via proton simport | Folate [extracellular space] + H+ [extracellular space] <=> Folate [cytosol] + H+ [cytosol] | several | - | unknown gene | -
FORt2r: formate transport in via proton symport | Formate [extracellular space] + H+ [extracellular space] <=> Formate [cytosol] + H+ [cytosol] | several | - | - | -
FRUpts: D-fructose transport via PEP:Pyr PTS | D-Fructose [extracellular space] + Phosphoenolpyruvate [cytosol] => D-Fructose 1-phosphate [cytosol] + pyruvate [cytosol] | several | - | unknown gene and g.239935.CDS.878 and g.239935.CDS.968 and unknown genes | -
GALTpts: Galactitol transport via PEP:Pyr PTS | galactitol [extracellular space] + Phosphoenolpyruvate [cytosol] => Galactitol 1-phosphate [cytosol] + pyruvate [cytosol] | several | - | unknown genes and g.239935.CDS.968 and unknown gene and g.239935.CDS.878 | -
GALabc: D-galactose transport via ABC system | ATP [cytosol] + D-Galactose [extracellular space] + H2O [cytosol] => ADP [cytosol] + D-Galactose [cytosol] + H+ [cytosol] + phosphate [cytosol] | several | 3.6.3.17 | - | -
GAMpts: D-glucosamine transport via PEP:Pyr PTS | D-Glucosamine [extracellular space] + Phosphoenolpyruvate [cytosol] => D-Glucosamine 6-phosphate [cytosol] + pyruvate [cytosol] | several | - | g.239935.CDS.968 and g.239935.CDS.878 | -
GAMt2r: glucosamine transport (proton symport) | D-Glucosamine [extracellular space] + H+ [extracellular space] <=> D-Glucosamine [cytosol] + H+ [cytosol] | several | - | - | -
GCALDt: Glycoaldehydye reversible transport | glycolaldehyde [extracellular space] <=> glycolaldehyde [cytosol] | several | - | - | -
GLCabc: D-glucose transport via ABC system | ATP [cytosol] + D-glucose [extracellular space] + H2O [cytosol] => ADP [cytosol] + D-glucose [cytosol] + H+ [cytosol] + phosphate [cytosol] | several | 3.6.3.17 | (g.239935.CDS.1626 or g.239935.CDS.638) and (g.239935.CDS.1285 or g.239935.CDS.764) and (g.239935.CDS.870 or g.239935.CDS.1528) | -
GLCpts: D-glucose transport via PEP:Pyr PTS | D-glucose [extracellular space] + Phosphoenolpyruvate [cytosol] => D-Glucose 6-phosphate [cytosol] + pyruvate [cytosol] | several | - | unknown gene and g.239935.CDS.878 and g.239935.CDS.968 and unknown genes | -
GLNabc: L-glutamine transport via ABC system | ATP [cytosol] + L-glutamine [extracellular space] + H2O [cytosol] => ADP [cytosol] + L-glutamine [cytosol] + H+ [cytosol] + phosphate [cytosol] | several | 3.6.3.21 | g.239935.CDS.1058 and unknown genes | -
GLNt2r: L-glutamine reversible transport via proton symport | L-glutamine [extracellular space] + H+ [extracellular space] <=> L-glutamine [cytosol] + H+ [cytosol] | several | - | - | -
GLUt2r: L-glutamate transport via proton symport, reversible | L-glutamate(1-) [extracellular space] + H+ [extracellular space] <=> L-glutamate(1-) [cytosol] + H+ [cytosol] | several | - | - | -
GLYASNabc: Glycyl-L-asparagine transport via ABC system | ATP [cytosol] + Glycyl-L-asparagine [extracellular space] + H2O [cytosol] => ADP [cytosol] + Glycyl-L-asparagine [cytosol] + H+ [cytosol] + phosphate [cytosol] | several | - | (g.239935.CDS.1508 or g.239935.CDS.1405) or (g.239935.CDS.251 or g.239935.CDS.925 or g.239935.CDS.1445) or g.239935.CDS.1205 | -
GLYASPabc: Glycyl-L-aspartate transport via ABC system | ATP [cytosol] + Glycyl-L-aspartate [extracellular space] + H2O [cytosol] => ADP [cytosol] + Glycyl-L-aspartate [cytosol] + H+ [cytosol] + phosphate [cytosol] | several | - | (g.239935.CDS.1405 or g.239935.CDS.1508) or (g.239935.CDS.1445 or g.239935.CDS.925 or g.239935.CDS.251) or g.239935.CDS.1205 | -
GLYCYSabc: Gly-Cys ABC transporter | ATP [cytosol] + Gly-Cys [extracellular space] + H2O [cytosol] => ADP [cytosol] + Gly-Cys [cytosol] + H+ [cytosol] + phosphate [cytosol] | several | - | (g.239935.CDS.1405 or g.239935.CDS.1508) or (g.239935.CDS.925 or g.239935.CDS.251 or g.239935.CDS.1445) or g.239935.CDS.1205 | -
GLYCt: Glycerol Transport via Channel | Glycerol [cytosol] <=> Glycerol [extracellular space] | several | - | g.239935.CDS.32 | -
GLYGLNabc: Glycyl-L-glutamine transport via ABC system | ATP [cytosol] + Glycyl-L-glutamine [extracellular space] + H2O [cytosol] => ADP [cytosol] + Glycyl-L-glutamine [cytosol] + H+ [cytosol] + phosphate [cytosol] | several | - | (g.239935.CDS.1508 or g.239935.CDS.1405) or (g.239935.CDS.1445 or g.239935.CDS.251 or g.239935.CDS.925) or g.239935.CDS.1205 | -
GLYGLUabc: Glycyl-L-glutamate transport via ABC system | ATP [cytosol] + Glycyl-L-glutamate [extracellular space] + H2O [cytosol] => ADP [cytosol] + Glycyl-L-glutamate [cytosol] + H+ [cytosol] + phosphate [cytosol] | several | - | (g.239935.CDS.1508 or g.239935.CDS.1405) or (g.239935.CDS.925 or g.239935.CDS.251 or g.239935.CDS.1445) or g.239935.CDS.1205 | -
GLYLEUPEPT1tc: Transport of Glycylleucine by the Apical Pept1 Amino Acid Transporters | Glycylleucine [extracellular space] + H+ [extracellular space] => Glycylleucine [cytosol] + H+ [cytosol] | several | - | (g.239935.CDS.1508 or g.239935.CDS.1405) or (g.239935.CDS.1445 or g.239935.CDS.925 or g.239935.CDS.251) or g.239935.CDS.1205 | -
GLYMETabc: Glycyl-L-methionine transport via ABC system | ATP [cytosol] + Glycyl-L-methionine [extracellular space] + H2O [cytosol] => ADP [cytosol] + Glycyl-L-methionine [cytosol] + H+ [cytosol] + phosphate [cytosol] | several | - | (g.239935.CDS.1508 or g.239935.CDS.1405) or (g.239935.CDS.1445 or g.239935.CDS.925 or g.239935.CDS.251) or g.239935.CDS.1205 | -
GLYPHEabc: Glycyl-L-phenylalanine transport via ABC system | ATP [cytosol] + Glycylphenylalanine [extracellular space] + H2O [cytosol] => ADP [cytosol] + Glycylphenylalanine [cytosol] + H+ [cytosol] + phosphate [cytosol] | several | - | (g.239935.CDS.1508 or g.239935.CDS.1405) or (g.239935.CDS.251 or g.239935.CDS.925 or g.239935.CDS.1445) or g.239935.CDS.1205 | -
GLYPROabc: Glycyl-L-proline transport via ABC system | ATP [cytosol] + Glycylproline [extracellular space] + H2O [cytosol] => ADP [cytosol] + Glycylproline [cytosol] + H+ [cytosol] + phosphate [cytosol] | several | - | (g.239935.CDS.1508 or g.239935.CDS.1405) or (g.239935.CDS.251 or g.239935.CDS.925 or g.239935.CDS.1445) or g.239935.CDS.1205 | -
GLYTYRabc: Glycyl-L-tyrosine transport via ABC system | ATP [cytosol] + Glycyl-L-tyrosine [extracellular space] + H2O [cytosol] => ADP [cytosol] + Glycyl-L-tyrosine [cytosol] + H+ [cytosol] + phosphate [cytosol] | several | - | (g.239935.CDS.1405 or g.239935.CDS.1508) or (g.239935.CDS.1445 or g.239935.CDS.251 or g.239935.CDS.925) or g.239935.CDS.1205 | -
GLYt2r: Glycine Reversible Transport via Proton Symport | Glycine [extracellular space] + H+ [extracellular space] <=> Glycine [cytosol] + H+ [cytosol] | several | - | - | -
GUAt: Transport of Guanine | Guanine [extracellular space] <=> Guanine [cytosol] | several | - | - | -
GUAt2: guanine transport in via proton symport | Guanine [extracellular space] + H+ [extracellular space] => Guanine [cytosol] + H+ [cytosol] | several | - | - | -
H2Ot: H2O Transport via Diffusion | H2O [extracellular space] <=> H2O [cytosol] | several | - | unknown gene | -
H2St: h2s transport (diffusion) | Hydrogen sulfide [extracellular space] <=> Hydrogen sulfide [cytosol] | several | - | - | -
HEMEti: Heme transport via ABC system | ATP [cytosol] + H2O [cytosol] + Protoheme [extracellular space] => ADP [cytosol] + H+ [cytosol] + Protoheme [cytosol] + phosphate [cytosol] | several | 3.6.3.41 | unknown gene | -
HEXSabc: hexanesulfonate transport via ABC system | ATP [cytosol] + H2O [cytosol] + hexanesulfonate [extracellular space] => ADP [cytosol] + H+ [cytosol] + hexanesulfonate [cytosol] + phosphate [cytosol] | several | - | g.239935.CDS.8 and unknown genes | -
HG2abc: Mercury (Hg+2) ABC transporter | ATP [cytosol] + H2O [cytosol] + Hg2+ [cytosol] => ADP [cytosol] + H+ [cytosol] + Hg2+ [extracellular space] + phosphate [cytosol] | several | - | g.239935.CDS.1126 or g.239935.CDS.459 or g.239935.CDS.1243 | -
HISTAt2: Histamine transport out via proton symport | H+ [cytosol] + histamium [cytosol] => H+ [extracellular space] + histamium [extracellular space] | several | - | - | -
HISt2r: L-histidine reversible transport via proton symport | H+ [extracellular space] + L-histidine [extracellular space] <=> H+ [cytosol] + L-histidine [cytosol] | several | - | - | -